KBase model GCF_000355675.1: Fructose and mannose metabolism
Organism: Thalassolituus oleivorans MIL-1
5 reactions and 5 genes.
The model file names no subsystems; reactions are grouped by the subsystem or pathway that their identifiers have in BiGG, VMH, KEGG or MetaCyc, so a group may be only a fragment of its pathway.

1. D-Fructose 1-phosphate D-glyceraldehyde-3-phosphate-lyase (rxn01870_c0), EC 4.1.2.13
   D-fructose-1-phosphate <=> Glycerone-phosphate + D-Glyceraldehyde  (cytosol)
   Genes: fba

2. GDP-L-fucose:NADP+ 4-oxidoreductase (3,5-epimerizing) (rxn03962_c0), EC 1.1.1.271
   NADP + GDP-L-fucose <=> NADPH + H+ + GDP-4-dehydro-D-rhamnose  (cytosol)
   Genes: fcl

3. D-Mannose 6-phosphate 1,6-phosphomutase (rxn01329_c0), EC 5.4.2.8
   D-mannose-6-phosphate <=> D-Mannose1-phosphate  (cytosol)
   Genes: TOL_RS12315

4. GDP:D-mannose-1-phosphate guanylyltransferase (rxn00640_c0), EC 2.7.7.22
   GDP + D-Mannose1-phosphate <=> Phosphate + GDP-mannose  (cytosol)
   Genes: TOL_RS12320

5. GDP-mannose 4,6-hydro-lyase (GDP-4-dehydro-6-deoxy-D-mannose-forming) (rxn00642_c0), EC 4.2.1.47
   GDP-mannose => H2O + GDP-4-dehydro-D-rhamnose  (cytosol)
   Genes: gmd